Model_iJN678 (Doeme/ISB18): Exchange reactions
Organism: Synechocystis sp. PCC 6803
49 reactions.

Boundary reactions, extracellular space, both ways: H2O; O2; CO2; Nitrate; potassium; Sulfate; Phosphate; Molybdate; Fe3+; Fe2+; Sodium; Mn2+; magnesium; Cu2+; Zinc; Co2+; nickel; Calcium; H+.

Boundary reactions, extracellular space, leaves the system: D-Glucose; D-Fructose; L-Glutamate; Bicarbonate; L-Alanine; L-Arginine; Glycine; L-Glutamine; L-Histidine; L-Leucine; L-Lysine; L-Proline; L-Serine; Urea; Ammonium; Putrescine; Spermidine; Acetate; Cyanate; Pyruvate; Fumarate; Succinate; Citrate; H2; Carbon monoxide; 2-Oxoglutarate; L-Malate; 2-(beta-D-Glucosyl)-sn-glycerol; Sucrose.

Boundary reactions, extracellular space, enters the system: Photon.